The Consensus Genome-Scale Metabolic Model of Yeast (hongzhonglu/AlphaGEM): SLIME reaction (part 2 of 2)
Organism: Saccharomyces cerevisiae S288C
188 reactions.

reaction | equation | compartment | EC | gene rule | PMID
r_4032: triglyceride (1-16:1, 2-16:1, 3-18:1) [endoplasmic reticulum membrane] SLIME rxn | triglyceride (1-16:1, 2-16:1, 3-18:1) [endoplasmic reticulum membrane] -> 0.829342 triglyceride backbone [endoplasmic reticulum membrane] + 0.508826 C16:1 chain [cytoplasm] + 0.282467 C18:1 chain [cytoplasm] | several | - | - | -
r_4033: triglyceride (1-16:1, 2-18:1, 3-18:1) [endoplasmic reticulum membrane] SLIME rxn | triglyceride (1-16:1, 2-18:1, 3-18:1) [endoplasmic reticulum membrane] -> 0.857395 triglyceride backbone [endoplasmic reticulum membrane] + 0.254413 C16:1 chain [cytoplasm] + 0.564934 C18:1 chain [cytoplasm] | several | - | - | -
r_4034: triglyceride (1-18:0, 2-16:1, 3-18:1) [endoplasmic reticulum membrane] SLIME rxn | triglyceride (1-18:0, 2-16:1, 3-18:1) [endoplasmic reticulum membrane] -> 0.859411 triglyceride backbone [endoplasmic reticulum membrane] + 0.254413 C16:1 chain [cytoplasm] + 0.284483 C18:0 chain [cytoplasm] + 0.282467 C18:1 chain [cytoplasm] | several | - | - | -
r_4035: triglyceride (1-18:0, 2-18:1, 3-18:1) [endoplasmic reticulum membrane] SLIME rxn | triglyceride (1-18:0, 2-18:1, 3-18:1) [endoplasmic reticulum membrane] -> 0.887465 triglyceride backbone [endoplasmic reticulum membrane] + 0.284483 C18:0 chain [cytoplasm] + 0.564934 C18:1 chain [cytoplasm] | several | - | - | -
r_4036: triglyceride (1-18:1, 2-16:1, 3-18:1) [endoplasmic reticulum membrane] SLIME rxn | triglyceride (1-18:1, 2-16:1, 3-18:1) [endoplasmic reticulum membrane] -> 0.857395 triglyceride backbone [endoplasmic reticulum membrane] + 0.254413 C16:1 chain [cytoplasm] + 0.564934 C18:1 chain [cytoplasm] | several | - | - | -
r_4037: triglyceride (1-18:1, 2-18:1, 3-18:1) [endoplasmic reticulum membrane] SLIME rxn | triglyceride (1-18:1, 2-18:1, 3-18:1) [endoplasmic reticulum membrane] -> 0.885449 triglyceride backbone [endoplasmic reticulum membrane] + 0.8474 C18:1 chain [cytoplasm] | several | - | - | -
r_4066: ceramide-1 (C24) [Golgi] SLIME rxn | ceramide-1 (C24) [Golgi] -> 0.652142 ceramide backbone [Golgi] + 0.284483 C18:0 chain [cytoplasm] + 0.368644 C24:0 chain [cytoplasm] | several | - | - | -
r_4067: ceramide-1 (C26) [Golgi] SLIME rxn | ceramide-1 (C26) [Golgi] -> 0.680196 ceramide backbone [Golgi] + 0.284483 C18:0 chain [cytoplasm] + 0.396698 C26:0 chain [cytoplasm] | several | - | - | -
r_4068: ceramide-2 (C24) [Golgi] SLIME rxn | ceramide-2 (C24) [Golgi] -> 0.668141 ceramide backbone [Golgi] + 0.284483 C18:0 chain [cytoplasm] + 0.368644 C24:0 chain [cytoplasm] | several | - | - | -
r_4069: ceramide-2 (C26) [Golgi] SLIME rxn | ceramide-2 (C26) [Golgi] -> 0.696195 ceramide backbone [Golgi] + 0.284483 C18:0 chain [cytoplasm] + 0.396698 C26:0 chain [cytoplasm] | several | - | - | -
r_4070: ceramide-2' (C24) [Golgi] SLIME rxn | ceramide-2' (C24) [Golgi] -> 0.668141 ceramide backbone [Golgi] + 0.284483 C18:0 chain [cytoplasm] + 0.368644 C24:0 chain [cytoplasm] | several | - | - | -
r_4071: ceramide-2' (C26) [Golgi] SLIME rxn | ceramide-2' (C26) [Golgi] -> 0.696195 ceramide backbone [Golgi] + 0.284483 C18:0 chain [cytoplasm] + 0.396698 C26:0 chain [cytoplasm] | several | - | - | -
r_4072: ceramide-3 (C24) [Golgi] SLIME rxn | ceramide-3 (C24) [Golgi] -> 0.684141 ceramide backbone [Golgi] + 0.284483 C18:0 chain [cytoplasm] + 0.368644 C24:0 chain [cytoplasm] | several | - | - | -
r_4073: ceramide-3 (C26) [Golgi] SLIME rxn | ceramide-3 (C26) [Golgi] -> 0.712194 ceramide backbone [Golgi] + 0.284483 C18:0 chain [cytoplasm] + 0.396698 C26:0 chain [cytoplasm] | several | - | - | -
r_4074: ceramide-4 (C24) [Golgi] SLIME rxn | ceramide-4 (C24) [Golgi] -> 0.70014 ceramide backbone [Golgi] + 0.284483 C18:0 chain [cytoplasm] + 0.368644 C24:0 chain [cytoplasm] | several | - | - | -
r_4075: ceramide-4 (C26) [Golgi] SLIME rxn | ceramide-4 (C26) [Golgi] -> 0.728194 ceramide backbone [Golgi] + 0.284483 C18:0 chain [cytoplasm] + 0.396698 C26:0 chain [cytoplasm] | several | - | - | -
r_4076: phytosphingosine [endoplasmic reticulum] SLIME rxn | phytosphingosine [endoplasmic reticulum] -> 0.317513 long-chain base backbone [endoplasmic reticulum] + 0.284483 C18:0 chain [cytoplasm] | several | - | - | -
r_4077: phytosphingosine 1-phosphate [endoplasmic reticulum] SLIME rxn | phytosphingosine 1-phosphate [endoplasmic reticulum] -> 0.397493 long-chain base phosphate backbone [endoplasmic reticulum] + 0.284483 C18:0 chain [cytoplasm] | several | - | - | -
r_4078: sphinganine [endoplasmic reticulum] SLIME rxn | sphinganine [endoplasmic reticulum] -> 0.302521 long-chain base backbone [endoplasmic reticulum] + 0.284483 C18:0 chain [cytoplasm] | several | - | - | -
r_4079: sphinganine 1-phosphate [endoplasmic reticulum] SLIME rxn | sphinganine 1-phosphate [endoplasmic reticulum] -> 0.380485 long-chain base phosphate backbone [endoplasmic reticulum] + 0.284483 C18:0 chain [cytoplasm] | several | - | - | -
r_4080: phosphatidate (1-16:0, 2-16:1) [endoplasmic reticulum membrane] SLIME rxn | phosphatidate (1-16:0, 2-16:1) [endoplasmic reticulum membrane] -> 0.64487 phosphatidate backbone [endoplasmic reticulum membrane] + 0.256429 C16:0 chain [cytoplasm] + 0.254413 C16:1 chain [cytoplasm] | several | - | - | -
r_4081: phosphatidate (1-16:0, 2-18:1) [endoplasmic reticulum membrane] SLIME rxn | phosphatidate (1-16:0, 2-18:1) [endoplasmic reticulum membrane] -> 0.67494 phosphatidate backbone [endoplasmic reticulum membrane] + 0.256429 C16:0 chain [cytoplasm] + 0.282467 C18:1 chain [cytoplasm] | several | - | - | -
r_4082: phosphatidate (1-16:1, 2-16:1) [endoplasmic reticulum membrane] SLIME rxn | phosphatidate (1-16:1, 2-16:1) [endoplasmic reticulum membrane] -> 0.64487 phosphatidate backbone [endoplasmic reticulum membrane] + 0.508826 C16:1 chain [cytoplasm] | several | - | - | -
r_4083: phosphatidate (1-16:1, 2-18:1) [endoplasmic reticulum membrane] SLIME rxn | phosphatidate (1-16:1, 2-18:1) [endoplasmic reticulum membrane] -> 0.672924 phosphatidate backbone [endoplasmic reticulum membrane] + 0.254413 C16:1 chain [cytoplasm] + 0.282467 C18:1 chain [cytoplasm] | several | - | - | -
r_4084: phosphatidate (1-18:0, 2-16:1) [endoplasmic reticulum membrane] SLIME rxn | phosphatidate (1-18:0, 2-16:1) [endoplasmic reticulum membrane] -> 0.67494 phosphatidate backbone [endoplasmic reticulum membrane] + 0.254413 C16:1 chain [cytoplasm] + 0.284483 C18:0 chain [cytoplasm] | several | - | - | -
r_4085: phosphatidate (1-18:0, 2-18:1) [endoplasmic reticulum membrane] SLIME rxn | phosphatidate (1-18:0, 2-18:1) [endoplasmic reticulum membrane] -> 0.702993 phosphatidate backbone [endoplasmic reticulum membrane] + 0.284483 C18:0 chain [cytoplasm] + 0.282467 C18:1 chain [cytoplasm] | several | - | - | -
r_4086: phosphatidate (1-18:1, 2-16:1) [endoplasmic reticulum membrane] SLIME rxn | phosphatidate (1-18:1, 2-16:1) [endoplasmic reticulum membrane] -> 0.672924 phosphatidate backbone [endoplasmic reticulum membrane] + 0.254413 C16:1 chain [cytoplasm] + 0.282467 C18:1 chain [cytoplasm] | several | - | - | -
r_4087: phosphatidate (1-18:1, 2-18:1) [endoplasmic reticulum membrane] SLIME rxn | phosphatidate (1-18:1, 2-18:1) [endoplasmic reticulum membrane] -> 0.700978 phosphatidate backbone [endoplasmic reticulum membrane] + 0.564934 C18:1 chain [cytoplasm] | several | - | - | -
r_4088: diglyceride (1-16:0, 2-16:1) [endoplasmic reticulum membrane] SLIME rxn | diglyceride (1-16:0, 2-16:1) [endoplasmic reticulum membrane] -> 0.568922 diglyceride backbone [endoplasmic reticulum membrane] + 0.256429 C16:0 chain [cytoplasm] + 0.254413 C16:1 chain [cytoplasm] | several | - | - | -
r_4089: diglyceride (1-16:0, 2-18:1) [endoplasmic reticulum membrane] SLIME rxn | diglyceride (1-16:0, 2-18:1) [endoplasmic reticulum membrane] -> 0.59496 diglyceride backbone [endoplasmic reticulum membrane] + 0.256429 C16:0 chain [cytoplasm] + 0.282467 C18:1 chain [cytoplasm] | several | - | - | -
r_4090: diglyceride (1-16:1, 2-16:1) [endoplasmic reticulum membrane] SLIME rxn | diglyceride (1-16:1, 2-16:1) [endoplasmic reticulum membrane] -> 0.56489 diglyceride backbone [endoplasmic reticulum membrane] + 0.508826 C16:1 chain [cytoplasm] | several | - | - | -
r_4091: diglyceride (1-16:1, 2-18:1) [endoplasmic reticulum membrane] SLIME rxn | diglyceride (1-16:1, 2-18:1) [endoplasmic reticulum membrane] -> 0.592944 diglyceride backbone [endoplasmic reticulum membrane] + 0.254413 C16:1 chain [cytoplasm] + 0.282467 C18:1 chain [cytoplasm] | several | - | - | -
r_4092: diglyceride (1-18:0, 2-16:1) [endoplasmic reticulum membrane] SLIME rxn | diglyceride (1-18:0, 2-16:1) [endoplasmic reticulum membrane] -> 0.59496 diglyceride backbone [endoplasmic reticulum membrane] + 0.254413 C16:1 chain [cytoplasm] + 0.284483 C18:0 chain [cytoplasm] | several | - | - | -
r_4093: diglyceride (1-18:0, 2-18:1) [endoplasmic reticulum membrane] SLIME rxn | diglyceride (1-18:0, 2-18:1) [endoplasmic reticulum membrane] -> 0.623014 diglyceride backbone [endoplasmic reticulum membrane] + 0.284483 C18:0 chain [cytoplasm] + 0.282467 C18:1 chain [cytoplasm] | several | - | - | -
r_4094: diglyceride (1-18:1, 2-16:1) [endoplasmic reticulum membrane] SLIME rxn | diglyceride (1-18:1, 2-16:1) [endoplasmic reticulum membrane] -> 0.592944 diglyceride backbone [endoplasmic reticulum membrane] + 0.254413 C16:1 chain [cytoplasm] + 0.282467 C18:1 chain [cytoplasm] | several | - | - | -
r_4095: diglyceride (1-18:1, 2-18:1) [endoplasmic reticulum membrane] SLIME rxn | diglyceride (1-18:1, 2-18:1) [endoplasmic reticulum membrane] -> 0.620998 diglyceride backbone [endoplasmic reticulum membrane] + 0.564934 C18:1 chain [cytoplasm] | several | - | - | -
r_4096: sn-2-acyl-1-lysophosphatidylinositol (16:1) [endoplasmic reticulum membrane] SLIME rxn | sn-2-acyl-1-lysophosphatidylinositol (16:1) [endoplasmic reticulum membrane] -> 0.564567 sn-2-acyl-1-lysophosphatidylinositol backbone [endoplasmic reticulum membrane] + 0.254413 C16:1 chain [cytoplasm] | several | - | - | -
r_4097: sn-2-acyl-1-lysophosphatidylinositol (18:1) [endoplasmic reticulum membrane] SLIME rxn | sn-2-acyl-1-lysophosphatidylinositol (18:1) [endoplasmic reticulum membrane] -> 0.592621 sn-2-acyl-1-lysophosphatidylinositol backbone [endoplasmic reticulum membrane] + 0.282467 C18:1 chain [cytoplasm] | several | - | - | -
r_4098: phosphatidylglycerol (1-16:0, 2-16:1) [mitochondrial membrane] SLIME rxn | phosphatidylglycerol (1-16:0, 2-16:1) [mitochondrial membrane] -> 0.720965 phosphatidylglycerol backbone [mitochondrial membrane] + 0.256429 C16:0 chain [cytoplasm] + 0.254413 C16:1 chain [cytoplasm] | several | - | - | -
r_4099: phosphatidylglycerol (1-16:1, 2-16:1) [mitochondrial membrane] SLIME rxn | phosphatidylglycerol (1-16:1, 2-16:1) [mitochondrial membrane] -> 0.71895 phosphatidylglycerol backbone [mitochondrial membrane] + 0.508826 C16:1 chain [cytoplasm] | several | - | - | -
r_4100: phosphatidylglycerol (1-18:0, 2-16:1) [mitochondrial membrane] SLIME rxn | phosphatidylglycerol (1-18:0, 2-16:1) [mitochondrial membrane] -> 0.749019 phosphatidylglycerol backbone [mitochondrial membrane] + 0.254413 C16:1 chain [cytoplasm] + 0.284483 C18:0 chain [cytoplasm] | several | - | - | -
r_4101: phosphatidylglycerol (1-18:1, 2-16:1) [mitochondrial membrane] SLIME rxn | phosphatidylglycerol (1-18:1, 2-16:1) [mitochondrial membrane] -> 0.747003 phosphatidylglycerol backbone [mitochondrial membrane] + 0.254413 C16:1 chain [cytoplasm] + 0.282467 C18:1 chain [cytoplasm] | several | - | - | -
r_4102: phosphatidylglycerol (1-16:0, 2-18:1) [mitochondrial membrane] SLIME rxn | phosphatidylglycerol (1-16:0, 2-18:1) [mitochondrial membrane] -> 0.749019 phosphatidylglycerol backbone [mitochondrial membrane] + 0.256429 C16:0 chain [cytoplasm] + 0.282467 C18:1 chain [cytoplasm] | several | - | - | -
r_4103: phosphatidylglycerol (1-16:1, 2-18:1) [mitochondrial membrane] SLIME rxn | phosphatidylglycerol (1-16:1, 2-18:1) [mitochondrial membrane] -> 0.747003 phosphatidylglycerol backbone [mitochondrial membrane] + 0.254413 C16:1 chain [cytoplasm] + 0.282467 C18:1 chain [cytoplasm] | several | - | - | -
r_4104: cardiolipin (1-16:0, 2-16:1, 3-16:0, 4-16:1) [mitochondrial membrane] SLIME rxn | cardiolipin (1-16:0, 2-16:1, 3-16:0, 4-16:1) [mitochondrial membrane] -> 1.35185 cardiolipin backbone [mitochondrial membrane] + 0.512858 C16:0 chain [cytoplasm] + 0.508826 C16:1 chain [cytoplasm] | several | - | - | -
r_4105: cardiolipin (1-16:0, 2-16:1, 3-16:1, 4-16:1) [mitochondrial membrane] SLIME rxn | cardiolipin (1-16:0, 2-16:1, 3-16:1, 4-16:1) [mitochondrial membrane] -> 1.34782 cardiolipin backbone [mitochondrial membrane] + 0.256429 C16:0 chain [cytoplasm] + 0.763239 C16:1 chain [cytoplasm] | several | - | - | -
r_4106: cardiolipin (1-16:0, 2-16:1, 3-18:0, 4-16:1) [mitochondrial membrane] SLIME rxn | cardiolipin (1-16:0, 2-16:1, 3-18:0, 4-16:1) [mitochondrial membrane] -> 1.37991 cardiolipin backbone [mitochondrial membrane] + 0.256429 C16:0 chain [cytoplasm] + 0.508826 C16:1 chain [cytoplasm] + 0.284483 C18:0 chain [cytoplasm] | several | - | - | -
r_4107: cardiolipin (1-16:0, 2-16:1, 3-18:1, 4-16:1) [mitochondrial membrane] SLIME rxn | cardiolipin (1-16:0, 2-16:1, 3-18:1, 4-16:1) [mitochondrial membrane] -> 1.37587 cardiolipin backbone [mitochondrial membrane] + 0.256429 C16:0 chain [cytoplasm] + 0.508826 C16:1 chain [cytoplasm] + 0.282467 C18:1 chain [cytoplasm] | several | - | - | -
r_4108: cardiolipin (1-16:0, 2-16:1, 3-16:0, 4-18:1) [mitochondrial membrane] SLIME rxn | cardiolipin (1-16:0, 2-16:1, 3-16:0, 4-18:1) [mitochondrial membrane] -> 1.37991 cardiolipin backbone [mitochondrial membrane] + 0.512858 C16:0 chain [cytoplasm] + 0.254413 C16:1 chain [cytoplasm] + 0.282467 C18:1 chain [cytoplasm] | several | - | - | -
r_4109: cardiolipin (1-16:0, 2-16:1, 3-16:1, 4-18:1) [mitochondrial membrane] SLIME rxn | cardiolipin (1-16:0, 2-16:1, 3-16:1, 4-18:1) [mitochondrial membrane] -> 1.37587 cardiolipin backbone [mitochondrial membrane] + 0.256429 C16:0 chain [cytoplasm] + 0.508826 C16:1 chain [cytoplasm] + 0.282467 C18:1 chain [cytoplasm] | several | - | - | -
r_4110: cardiolipin (1-16:1, 2-16:1, 3-16:0, 4-16:1) [mitochondrial membrane] SLIME rxn | cardiolipin (1-16:1, 2-16:1, 3-16:0, 4-16:1) [mitochondrial membrane] -> 1.34984 cardiolipin backbone [mitochondrial membrane] + 0.256429 C16:0 chain [cytoplasm] + 0.763239 C16:1 chain [cytoplasm] | several | - | - | -
r_4111: cardiolipin (1-16:1, 2-16:1, 3-16:1, 4-16:1) [mitochondrial membrane] SLIME rxn | cardiolipin (1-16:1, 2-16:1, 3-16:1, 4-16:1) [mitochondrial membrane] -> 1.3458 cardiolipin backbone [mitochondrial membrane] + 1.01765 C16:1 chain [cytoplasm] | several | - | - | -
r_4112: cardiolipin (1-16:1, 2-16:1, 3-18:0, 4-16:1) [mitochondrial membrane] SLIME rxn | cardiolipin (1-16:1, 2-16:1, 3-18:0, 4-16:1) [mitochondrial membrane] -> 1.37789 cardiolipin backbone [mitochondrial membrane] + 0.763239 C16:1 chain [cytoplasm] + 0.284483 C18:0 chain [cytoplasm] | several | - | - | -
r_4113: cardiolipin (1-16:1, 2-16:1, 3-18:1, 4-16:1) [mitochondrial membrane] SLIME rxn | cardiolipin (1-16:1, 2-16:1, 3-18:1, 4-16:1) [mitochondrial membrane] -> 1.37386 cardiolipin backbone [mitochondrial membrane] + 0.763239 C16:1 chain [cytoplasm] + 0.282467 C18:1 chain [cytoplasm] | several | - | - | -
r_4114: cardiolipin (1-16:1, 2-16:1, 3-16:0, 4-18:1) [mitochondrial membrane] SLIME rxn | cardiolipin (1-16:1, 2-16:1, 3-16:0, 4-18:1) [mitochondrial membrane] -> 1.37789 cardiolipin backbone [mitochondrial membrane] + 0.256429 C16:0 chain [cytoplasm] + 0.508826 C16:1 chain [cytoplasm] + 0.282467 C18:1 chain [cytoplasm] | several | - | - | -
r_4115: cardiolipin (1-16:1, 2-16:1, 3-16:1, 4-18:1) [mitochondrial membrane] SLIME rxn | cardiolipin (1-16:1, 2-16:1, 3-16:1, 4-18:1) [mitochondrial membrane] -> 1.37386 cardiolipin backbone [mitochondrial membrane] + 0.763239 C16:1 chain [cytoplasm] + 0.282467 C18:1 chain [cytoplasm] | several | - | - | -
r_4116: cardiolipin (1-18:0, 2-16:1, 3-16:0, 4-16:1) [mitochondrial membrane] SLIME rxn | cardiolipin (1-18:0, 2-16:1, 3-16:0, 4-16:1) [mitochondrial membrane] -> 1.37991 cardiolipin backbone [mitochondrial membrane] + 0.256429 C16:0 chain [cytoplasm] + 0.508826 C16:1 chain [cytoplasm] + 0.284483 C18:0 chain [cytoplasm] | several | - | - | -
r_4117: cardiolipin (1-18:0, 2-16:1, 3-16:1, 4-16:1) [mitochondrial membrane] SLIME rxn | cardiolipin (1-18:0, 2-16:1, 3-16:1, 4-16:1) [mitochondrial membrane] -> 1.37587 cardiolipin backbone [mitochondrial membrane] + 0.763239 C16:1 chain [cytoplasm] + 0.284483 C18:0 chain [cytoplasm] | several | - | - | -
r_4118: cardiolipin (1-18:0, 2-16:1, 3-18:0, 4-16:1) [mitochondrial membrane] SLIME rxn | cardiolipin (1-18:0, 2-16:1, 3-18:0, 4-16:1) [mitochondrial membrane] -> 1.40796 cardiolipin backbone [mitochondrial membrane] + 0.508826 C16:1 chain [cytoplasm] + 0.568965 C18:0 chain [cytoplasm] | several | - | - | -
r_4119: cardiolipin (1-18:0, 2-16:1, 3-18:1, 4-16:1) [mitochondrial membrane] SLIME rxn | cardiolipin (1-18:0, 2-16:1, 3-18:1, 4-16:1) [mitochondrial membrane] -> 1.40393 cardiolipin backbone [mitochondrial membrane] + 0.508826 C16:1 chain [cytoplasm] + 0.284483 C18:0 chain [cytoplasm] + 0.282467 C18:1 chain [cytoplasm] | several | - | - | -
r_4120: cardiolipin (1-18:0, 2-16:1, 3-16:0, 4-18:1) [mitochondrial membrane] SLIME rxn | cardiolipin (1-18:0, 2-16:1, 3-16:0, 4-18:1) [mitochondrial membrane] -> 1.40796 cardiolipin backbone [mitochondrial membrane] + 0.256429 C16:0 chain [cytoplasm] + 0.254413 C16:1 chain [cytoplasm] + 0.284483 C18:0 chain [cytoplasm] + 0.282467 C18:1 chain [cytoplasm] | several | - | - | -
r_4121: cardiolipin (1-18:0, 2-16:1, 3-16:1, 4-18:1) [mitochondrial membrane] SLIME rxn | cardiolipin (1-18:0, 2-16:1, 3-16:1, 4-18:1) [mitochondrial membrane] -> 1.40393 cardiolipin backbone [mitochondrial membrane] + 0.508826 C16:1 chain [cytoplasm] + 0.284483 C18:0 chain [cytoplasm] + 0.282467 C18:1 chain [cytoplasm] | several | - | - | -
r_4122: cardiolipin (1-18:1, 2-16:1, 3-16:0, 4-16:1) [mitochondrial membrane] SLIME rxn | cardiolipin (1-18:1, 2-16:1, 3-16:0, 4-16:1) [mitochondrial membrane] -> 1.37789 cardiolipin backbone [mitochondrial membrane] + 0.256429 C16:0 chain [cytoplasm] + 0.508826 C16:1 chain [cytoplasm] + 0.282467 C18:1 chain [cytoplasm] | several | - | - | -
r_4123: cardiolipin (1-18:1, 2-16:1, 3-16:1, 4-16:1) [mitochondrial membrane] SLIME rxn | cardiolipin (1-18:1, 2-16:1, 3-16:1, 4-16:1) [mitochondrial membrane] -> 1.37386 cardiolipin backbone [mitochondrial membrane] + 0.763239 C16:1 chain [cytoplasm] + 0.282467 C18:1 chain [cytoplasm] | several | - | - | -
r_4124: cardiolipin (1-18:1, 2-16:1, 3-18:0, 4-16:1) [mitochondrial membrane] SLIME rxn | cardiolipin (1-18:1, 2-16:1, 3-18:0, 4-16:1) [mitochondrial membrane] -> 1.40594 cardiolipin backbone [mitochondrial membrane] + 0.508826 C16:1 chain [cytoplasm] + 0.284483 C18:0 chain [cytoplasm] + 0.282467 C18:1 chain [cytoplasm] | several | - | - | -
r_4125: cardiolipin (1-18:1, 2-16:1, 3-18:1, 4-16:1) [mitochondrial membrane] SLIME rxn | cardiolipin (1-18:1, 2-16:1, 3-18:1, 4-16:1) [mitochondrial membrane] -> 1.40191 cardiolipin backbone [mitochondrial membrane] + 0.508826 C16:1 chain [cytoplasm] + 0.564934 C18:1 chain [cytoplasm] | several | - | - | -
r_4126: cardiolipin (1-18:1, 2-16:1, 3-16:0, 4-18:1) [mitochondrial membrane] SLIME rxn | cardiolipin (1-18:1, 2-16:1, 3-16:0, 4-18:1) [mitochondrial membrane] -> 1.40594 cardiolipin backbone [mitochondrial membrane] + 0.256429 C16:0 chain [cytoplasm] + 0.254413 C16:1 chain [cytoplasm] + 0.564934 C18:1 chain [cytoplasm] | several | - | - | -
r_4127: cardiolipin (1-18:1, 2-16:1, 3-16:1, 4-18:1) [mitochondrial membrane] SLIME rxn | cardiolipin (1-18:1, 2-16:1, 3-16:1, 4-18:1) [mitochondrial membrane] -> 1.40191 cardiolipin backbone [mitochondrial membrane] + 0.508826 C16:1 chain [cytoplasm] + 0.564934 C18:1 chain [cytoplasm] | several | - | - | -
r_4128: cardiolipin (1-16:0, 2-18:1, 3-16:0, 4-16:1) [mitochondrial membrane] SLIME rxn | cardiolipin (1-16:0, 2-18:1, 3-16:0, 4-16:1) [mitochondrial membrane] -> 1.37991 cardiolipin backbone [mitochondrial membrane] + 0.512858 C16:0 chain [cytoplasm] + 0.254413 C16:1 chain [cytoplasm] + 0.282467 C18:1 chain [cytoplasm] | several | - | - | -
r_4129: cardiolipin (1-16:0, 2-18:1, 3-16:1, 4-16:1) [mitochondrial membrane] SLIME rxn | cardiolipin (1-16:0, 2-18:1, 3-16:1, 4-16:1) [mitochondrial membrane] -> 1.37587 cardiolipin backbone [mitochondrial membrane] + 0.256429 C16:0 chain [cytoplasm] + 0.508826 C16:1 chain [cytoplasm] + 0.282467 C18:1 chain [cytoplasm] | several | - | - | -
r_4130: cardiolipin (1-16:0, 2-18:1, 3-18:0, 4-16:1) [mitochondrial membrane] SLIME rxn | cardiolipin (1-16:0, 2-18:1, 3-18:0, 4-16:1) [mitochondrial membrane] -> 1.40796 cardiolipin backbone [mitochondrial membrane] + 0.256429 C16:0 chain [cytoplasm] + 0.254413 C16:1 chain [cytoplasm] + 0.284483 C18:0 chain [cytoplasm] + 0.282467 C18:1 chain [cytoplasm] | several | - | - | -
r_4131: cardiolipin (1-16:0, 2-18:1, 3-18:1, 4-16:1) [mitochondrial membrane] SLIME rxn | cardiolipin (1-16:0, 2-18:1, 3-18:1, 4-16:1) [mitochondrial membrane] -> 1.40393 cardiolipin backbone [mitochondrial membrane] + 0.256429 C16:0 chain [cytoplasm] + 0.254413 C16:1 chain [cytoplasm] + 0.564934 C18:1 chain [cytoplasm] | several | - | - | -
r_4132: cardiolipin (1-16:0, 2-18:1, 3-16:0, 4-18:1) [mitochondrial membrane] SLIME rxn | cardiolipin (1-16:0, 2-18:1, 3-16:0, 4-18:1) [mitochondrial membrane] -> 1.40796 cardiolipin backbone [mitochondrial membrane] + 0.512858 C16:0 chain [cytoplasm] + 0.564934 C18:1 chain [cytoplasm] | several | - | - | -
r_4133: cardiolipin (1-16:0, 2-18:1, 3-16:1, 4-18:1) [mitochondrial membrane] SLIME rxn | cardiolipin (1-16:0, 2-18:1, 3-16:1, 4-18:1) [mitochondrial membrane] -> 1.40393 cardiolipin backbone [mitochondrial membrane] + 0.256429 C16:0 chain [cytoplasm] + 0.254413 C16:1 chain [cytoplasm] + 0.564934 C18:1 chain [cytoplasm] | several | - | - | -
r_4134: cardiolipin (1-16:1, 2-18:1, 3-16:0, 4-16:1) [mitochondrial membrane] SLIME rxn | cardiolipin (1-16:1, 2-18:1, 3-16:0, 4-16:1) [mitochondrial membrane] -> 1.37789 cardiolipin backbone [mitochondrial membrane] + 0.256429 C16:0 chain [cytoplasm] + 0.508826 C16:1 chain [cytoplasm] + 0.282467 C18:1 chain [cytoplasm] | several | - | - | -
r_4135: cardiolipin (1-16:1, 2-18:1, 3-16:1, 4-16:1) [mitochondrial membrane] SLIME rxn | cardiolipin (1-16:1, 2-18:1, 3-16:1, 4-16:1) [mitochondrial membrane] -> 1.37386 cardiolipin backbone [mitochondrial membrane] + 0.763239 C16:1 chain [cytoplasm] + 0.282467 C18:1 chain [cytoplasm] | several | - | - | -
r_4136: cardiolipin (1-16:1, 2-18:1, 3-18:0, 4-16:1) [mitochondrial membrane] SLIME rxn | cardiolipin (1-16:1, 2-18:1, 3-18:0, 4-16:1) [mitochondrial membrane] -> 1.40594 cardiolipin backbone [mitochondrial membrane] + 0.508826 C16:1 chain [cytoplasm] + 0.284483 C18:0 chain [cytoplasm] + 0.282467 C18:1 chain [cytoplasm] | several | - | - | -
r_4137: cardiolipin (1-16:1, 2-18:1, 3-18:1, 4-16:1) [mitochondrial membrane] SLIME rxn | cardiolipin (1-16:1, 2-18:1, 3-18:1, 4-16:1) [mitochondrial membrane] -> 1.40191 cardiolipin backbone [mitochondrial membrane] + 0.508826 C16:1 chain [cytoplasm] + 0.564934 C18:1 chain [cytoplasm] | several | - | - | -
r_4138: cardiolipin (1-16:1, 2-18:1, 3-16:0, 4-18:1) [mitochondrial membrane] SLIME rxn | cardiolipin (1-16:1, 2-18:1, 3-16:0, 4-18:1) [mitochondrial membrane] -> 1.40594 cardiolipin backbone [mitochondrial membrane] + 0.256429 C16:0 chain [cytoplasm] + 0.254413 C16:1 chain [cytoplasm] + 0.564934 C18:1 chain [cytoplasm] | several | - | - | -
r_4139: cardiolipin (1-16:1, 2-18:1, 3-16:1, 4-18:1) [mitochondrial membrane] SLIME rxn | cardiolipin (1-16:1, 2-18:1, 3-16:1, 4-18:1) [mitochondrial membrane] -> 1.40191 cardiolipin backbone [mitochondrial membrane] + 0.508826 C16:1 chain [cytoplasm] + 0.564934 C18:1 chain [cytoplasm] | several | - | - | -
r_4140: cardiolipin (1-18:1, 2-18:1, 3-16:0, 4-16:1) [mitochondrial membrane] SLIME rxn | cardiolipin (1-18:1, 2-18:1, 3-16:0, 4-16:1) [mitochondrial membrane] -> 1.40594 cardiolipin backbone [mitochondrial membrane] + 0.256429 C16:0 chain [cytoplasm] + 0.254413 C16:1 chain [cytoplasm] + 0.564934 C18:1 chain [cytoplasm] | several | - | - | -
r_4141: cardiolipin (1-18:1, 2-18:1, 3-16:1, 4-16:1) [mitochondrial membrane] SLIME rxn | cardiolipin (1-18:1, 2-18:1, 3-16:1, 4-16:1) [mitochondrial membrane] -> 1.40191 cardiolipin backbone [mitochondrial membrane] + 0.508826 C16:1 chain [cytoplasm] + 0.564934 C18:1 chain [cytoplasm] | several | - | - | -
r_4142: cardiolipin (1-18:1, 2-18:1, 3-18:0, 4-16:1) [mitochondrial membrane] SLIME rxn | cardiolipin (1-18:1, 2-18:1, 3-18:0, 4-16:1) [mitochondrial membrane] -> 1.434 cardiolipin backbone [mitochondrial membrane] + 0.254413 C16:1 chain [cytoplasm] + 0.284483 C18:0 chain [cytoplasm] + 0.564934 C18:1 chain [cytoplasm] | several | - | - | -
r_4143: cardiolipin (1-18:1, 2-18:1, 3-18:1, 4-16:1) [mitochondrial membrane] SLIME rxn | cardiolipin (1-18:1, 2-18:1, 3-18:1, 4-16:1) [mitochondrial membrane] -> 1.42997 cardiolipin backbone [mitochondrial membrane] + 0.254413 C16:1 chain [cytoplasm] + 0.8474 C18:1 chain [cytoplasm] | several | - | - | -
r_4144: cardiolipin (1-18:1, 2-18:1, 3-16:0, 4-18:1) [mitochondrial membrane] SLIME rxn | cardiolipin (1-18:1, 2-18:1, 3-16:0, 4-18:1) [mitochondrial membrane] -> 1.434 cardiolipin backbone [mitochondrial membrane] + 0.256429 C16:0 chain [cytoplasm] + 0.8474 C18:1 chain [cytoplasm] | several | - | - | -
r_4145: cardiolipin (1-18:1, 2-18:1, 3-16:1, 4-18:1) [mitochondrial membrane] SLIME rxn | cardiolipin (1-18:1, 2-18:1, 3-16:1, 4-18:1) [mitochondrial membrane] -> 1.42997 cardiolipin backbone [mitochondrial membrane] + 0.254413 C16:1 chain [cytoplasm] + 0.8474 C18:1 chain [cytoplasm] | several | - | - | -
r_4146: cardiolipin (1-16:0, 2-16:1, 3-18:1, 4-18:1) [mitochondrial membrane] SLIME rxn | cardiolipin (1-16:0, 2-16:1, 3-18:1, 4-18:1) [mitochondrial membrane] -> 1.40393 cardiolipin backbone [mitochondrial membrane] + 0.256429 C16:0 chain [cytoplasm] + 0.254413 C16:1 chain [cytoplasm] + 0.564934 C18:1 chain [cytoplasm] | several | - | - | -
r_4147: cardiolipin (1-16:1, 2-16:1, 3-18:1, 4-18:1) [mitochondrial membrane] SLIME rxn | cardiolipin (1-16:1, 2-16:1, 3-18:1, 4-18:1) [mitochondrial membrane] -> 1.40191 cardiolipin backbone [mitochondrial membrane] + 0.508826 C16:1 chain [cytoplasm] + 0.564934 C18:1 chain [cytoplasm] | several | - | - | -
r_4148: cardiolipin (1-18:0, 2-16:1, 3-18:1, 4-18:1) [mitochondrial membrane] SLIME rxn | cardiolipin (1-18:0, 2-16:1, 3-18:1, 4-18:1) [mitochondrial membrane] -> 1.43198 cardiolipin backbone [mitochondrial membrane] + 0.254413 C16:1 chain [cytoplasm] + 0.284483 C18:0 chain [cytoplasm] + 0.564934 C18:1 chain [cytoplasm] | several | - | - | -
r_4149: cardiolipin (1-18:1, 2-16:1, 3-18:1, 4-18:1) [mitochondrial membrane] SLIME rxn | cardiolipin (1-18:1, 2-16:1, 3-18:1, 4-18:1) [mitochondrial membrane] -> 1.42997 cardiolipin backbone [mitochondrial membrane] + 0.254413 C16:1 chain [cytoplasm] + 0.8474 C18:1 chain [cytoplasm] | several | - | - | -
r_4150: cardiolipin (1-16:0, 2-18:1, 3-18:1, 4-18:1) [mitochondrial membrane] SLIME rxn | cardiolipin (1-16:0, 2-18:1, 3-18:1, 4-18:1) [mitochondrial membrane] -> 1.43198 cardiolipin backbone [mitochondrial membrane] + 0.256429 C16:0 chain [cytoplasm] + 0.8474 C18:1 chain [cytoplasm] | several | - | - | -
r_4151: cardiolipin (1-16:1, 2-18:1, 3-18:1, 4-18:1) [mitochondrial membrane] SLIME rxn | cardiolipin (1-16:1, 2-18:1, 3-18:1, 4-18:1) [mitochondrial membrane] -> 1.42997 cardiolipin backbone [mitochondrial membrane] + 0.254413 C16:1 chain [cytoplasm] + 0.8474 C18:1 chain [cytoplasm] | several | - | - | -